Metabolic pathways - Agaricus bisporus var. burnettii JB137-S8 (part 7 of 10)
KEGG pathway abp01100
Organism: Agaricus bisporus var. burnettii JB137-S8 (Eukaryotes > Fungi > Basidiomycetes > Agaricomycetes)
The steps and any description are KEGG's general ones. This genome's genes are matched to them by orthology.

[Further reactions]
- L-Cysteine + [Enzyme]-cysteine <=> [Enzyme]-S-sulfanylcysteine. [Enzyme]-cysteine + L-Cysteine <=> [Enzyme]-S-sulfanylcysteine + L-Alanine (R07460, EC 2.8.1.7). Catalysed by cysteine desulfurase: AGABI1DRAFT_33677 (AGABI1DRAFT33677).
- 3-Sulfino-L-alanine <=> Hypotaurine. 3-Sulfino-L-alanine <=> Hypotaurine + CO2 (R02466, EC 4.1.1.15). Catalysed by glutamate decarboxylase: AGABI1DRAFT_116163, AGABI1DRAFT_118390.
- Taurine <=> L-Cysteate. L-Cysteate <=> Taurine + CO2 (R01682, EC 4.1.1.15). Catalysed by glutamate decarboxylase: AGABI1DRAFT_116163, AGABI1DRAFT_118390.
- Pyruvate <=> (R)-Lactate. Pyruvate + (R)-2-Hydroxyglutarate <=> (R)-Lactate + 2-Oxoglutarate (R11593, EC 1.1.99.40). Catalysed by (R)-2-hydroxyglutarate---pyruvate transhydrogenase: AGABI1DRAFT_110375 (AGABI1DRAFT110375).
- Mercaptopyruvate <=> L-Cysteine. L-Cysteine + 2-Oxoglutarate <=> Mercaptopyruvate + Glutamate (R00896, EC 2.6.1.1). Catalysed by aspartate aminotransferase, cytoplasmic: AGABI1DRAFT_111350; aspartate aminotransferase, mitochondrial: AGABI1DRAFT_110435.
- Phosphoenolpyruvate <=> Pyruvate. Nucleoside triphosphate + Pyruvate <=> NDP + Phosphoenolpyruvate (R02320, EC 2.7.1.40). Catalysed by pyruvate kinase: AGABI1DRAFT_110153.
- Glyoxylate <=> Glycolate. Glycolate + NAD+ <=> Glyoxylate + NADH + H+ (R00717, EC 1.1.1.26). Catalysed by glyoxylate reductase: AGABI1DRAFT_99187.
- 2-Oxoglutarate <=> Succinyl-CoA. 2-Oxoglutarate + CoA + NAD+ <=> Succinyl-CoA + CO2 + NADH + H+ (R08549, EC 1.2.1.105). Catalysed by 2-oxoglutarate dehydrogenase E1 component: AGABI1DRAFT_113697; dihydrolipoyl dehydrogenase: AGABI1DRAFT_113912; 2-oxoglutarate dehydrogenase E2 component (dihydrolipoamide succinyltransferase): AGABI1DRAFT_115283.
- trans,trans-Farnesyl diphosphate <=> Squalene. 2 trans,trans-Farnesyl diphosphate + NADPH + H+ <=> Squalene + 2 Diphosphate + NADP+ (R06223, EC 2.5.1.21). Catalysed by farnesyl-diphosphate farnesyltransferase: AGABI1DRAFT_21221.
- Lanosterol <=> 4,4-Dimethyl-5alpha-cholesta-8,14,24-trien-3beta-ol. Lanosterol + 6 Reduced ferredoxin + 6 H+ + 3 Oxygen <=> 4,4-Dimethyl-5alpha-cholesta-8,14,24-trien-3beta-ol + Formate + 6 Oxidized ferredoxin + 4 H2O (R12323, EC 1.14.15.36). Catalysed by sterol 14alpha-demethylase: AGABI1DRAFT_114898.
- Succinate semialdehyde <=> 2,4-Dihydroxyhept-2-enedioate. Succinate semialdehyde + Pyruvate <=> 2,4-Dihydroxyhept-2-enedioate (R01647, EC 4.1.2.52). Catalysed by 4-hydroxy-2-oxoheptanedioate aldolase: AGABI1DRAFT_44190 (AGABI1DRAFT44190).
- 2-Methylpropanoyl-CoA <=> 2-Methylprop-2-enoyl-CoA. 2-Methylpropanoyl-CoA + Acceptor <=> 2-Methylprop-2-enoyl-CoA + Reduced acceptor (R02661, EC 1.3.8.5, 1.3.8.7). Catalysed by acyl-CoA dehydrogenase: AGABI1DRAFT_113662; short-chain 2-methylacyl-CoA dehydrogenase: AGABI1DRAFT_116215.
- 2-Methylprop-2-enoyl-CoA <=> (S)-3-Hydroxyisobutyryl-CoA. 2-Methylprop-2-enoyl-CoA + H2O <=> (S)-3-Hydroxyisobutyryl-CoA (R04224, EC 4.2.1.17). Catalysed by enoyl-CoA hydratase: AGABI1DRAFT_112523.
- (S)-3-Hydroxyisobutyryl-CoA <=> (S)-3-Hydroxyisobutyrate. (S)-3-Hydroxyisobutyryl-CoA + H2O <=> CoA + (S)-3-Hydroxyisobutyrate (R05064, EC 3.1.2.4). Catalysed by 3-hydroxyisobutyryl-CoA hydrolase: AGABI1DRAFT_82326.
- (S)-3-Hydroxyisobutyrate <=> (S)-Methylmalonate semialdehyde. (S)-3-Hydroxyisobutyrate + NAD+ <=> (S)-Methylmalonate semialdehyde + NADH + H+ (R05066, EC 1.1.1.31). Catalysed by 3-hydroxyisobutyrate dehydrogenase: AGABI1DRAFT_111419 (AGABI1DRAFT111419); 3-hydroxyisobutyrate/3-hydroxypropionate dehydrogenase: AGABI1DRAFT_116631.
- (S)-Methylmalonate semialdehyde <=> Propanoyl-CoA. (S)-Methylmalonate semialdehyde + CoA + NAD+ <=> Propanoyl-CoA + CO2 + NADH + H+ (R00935, EC 1.2.1.27). Catalysed by malonate-semialdehyde dehydrogenase (acetylating) / methylmalonate-semialdehyde dehydrogenase: AGABI1DRAFT_110209.
- (S)-Methylmalonate semialdehyde <=> Methylmalonate. (S)-Methylmalonate semialdehyde + NAD+ + H2O <=> Methylmalonate + NADH + H+ (R03869, EC 1.2.1.3). Catalysed by aldehyde dehydrogenase (NAD+): AGABI1DRAFT_108032, AGABI1DRAFT_108035, AGABI1DRAFT_115102, AGABI1DRAFT_116737, AGABI1DRAFT_130198, AGABI1DRAFT_34305, AGABI1DRAFT_35744, AGABI1DRAFT_36322, AGABI1DRAFT_46604, AGABI1DRAFT_46701, AGABI1DRAFT_47374, AGABI1DRAFT_61598, AGABI1DRAFT_80727, AGABI1DRAFT_84828, AGABI1DRAFT_86450; aldehyde dehydrogenase family 7 member A1: AGABI1DRAFT_114711.
- 2-Methylpropanoyl-CoA <=> [Dihydrolipoyllysine-residue (2-methylpropanoyl)transferase] S-(2-methylpropanoyl)dihydrolipoyllysine. 2-Methylpropanoyl-CoA + Enzyme N6-(dihydrolipoyl)lysine <=> CoA + [Dihydrolipoyllysine-residue (2-methylpropanoyl)transferase] S-(2-methylpropanoyl)dihydrolipoyllysine (R02662, EC 2.3.1.168). Catalysed by 2-oxoisovalerate dehydrogenase E2 component (dihydrolipoyl transacylase): AGABI1DRAFT_115473.
- Phosphatidylcholine <=> Phosphatidate. Phosphatidylcholine + H2O <=> Phosphatidate + Choline (R01310, EC 3.1.4.4). Catalysed by phospholipase D1/2: AGABI1DRAFT_132820 (AGABI1DRAFT132820), AGABI1DRAFT_58967 (AGABI1DRAFT58967).
- Phenylpyruvate <=> 2-Hydroxy-3-phenylpropenoate (R01378, EC 5.3.2.1). Catalysed by phenylpyruvate tautomerase: AGABI1DRAFT_111593 (AGABI1DRAFT111593), AGABI1DRAFT_69253 (AGABI1DRAFT69253).
- 2-Phenylacetamide <=> Phenylacetic acid. 2-Phenylacetamide + H2O <=> Phenylacetic acid + Ammonia (R02540, EC 3.5.1.4). Catalysed by amidase: AGABI1DRAFT_112120 (AGABI1DRAFT112120), AGABI1DRAFT_75759 (AGABI1DRAFT75759).
- 3-Fumarylpyruvate <=> Fumarate + Pyruvate. 3-Fumarylpyruvate + H2O <=> Fumarate + Pyruvate (R01085, EC 3.7.1.5). Catalysed by acylpyruvate hydrolase: AGABI1DRAFT_111004 (AGABI1DRAFT111004).
- L-Phenylalanine <=> Phenethylamine. L-Phenylalanine <=> Phenethylamine + CO2 (R00699, EC 4.1.1.28). Catalysed by aromatic-L-amino-acid/L-tryptophan decarboxylase: AGABI1DRAFT_119334.
- L-Tyrosine + 3,4-Dihydroxy-L-phenylalanine <=> Dopaquinone. 3,4-Dihydroxy-L-phenylalanine + L-Tyrosine + Oxygen <=> Dopaquinone + 3,4-Dihydroxy-L-phenylalanine + H2O (R02078, EC 1.14.18.1). Catalysed by tyrosinase: AGABI1DRAFT_114468, AGABI1DRAFT_114491, AGABI1DRAFT_114493, AGABI1DRAFT_116717, AGABI1DRAFT_62737, AGABI1DRAFT_85838.
- 3-(4-Hydroxyphenyl)pyruvate <=> 2-Hydroxy-3-(4-hydroxyphenyl)propenoate (R03342, EC 5.3.2.1). Catalysed by phenylpyruvate tautomerase: AGABI1DRAFT_111593, AGABI1DRAFT_69253.
- Mandelonitrile <=> Prunasin. Prunasin + H2O <=> Mandelonitrile + D-Glucose (R02558, EC 3.2.1.21). Catalysed by beta-glucosidase: AGABI1DRAFT_114561 (AGABI1DRAFT114561); beta-glucosidase: AGABI1DRAFT_118340 (AGABI1DRAFT118340), AGABI1DRAFT_118592 (AGABI1DRAFT118592), AGABI1DRAFT_69320 (AGABI1DRAFT69320), AGABI1DRAFT_79047 (AGABI1DRAFT79047), AGABI1DRAFT_87097 (AGABI1DRAFT87097).
- Prunasin <=> Amygdalin. Prunasin + D-Glucose <=> Amygdalin + H2O (R02985, EC 3.2.1.21). Catalysed by beta-glucosidase: AGABI1DRAFT_114561; beta-glucosidase: AGABI1DRAFT_118340, AGABI1DRAFT_118592, AGABI1DRAFT_69320, AGABI1DRAFT_79047, AGABI1DRAFT_87097.
- Caffeate <=> Caffeoyl-CoA. ATP + Caffeate + CoA <=> AMP + Diphosphate + Caffeoyl-CoA (R01943, EC 6.2.1.12). Catalysed by 4-coumarate--CoA ligase: AGABI1DRAFT_119847, AGABI1DRAFT_131074, AGABI1DRAFT_40522, AGABI1DRAFT_97118.
- Quercetin <=> Isoquercitrin. Isoquercitrin + H2O <=> Quercetin + beta-D-Glucose (R13065, EC 3.2.1.21). Catalysed by beta-glucosidase: AGABI1DRAFT_118340, AGABI1DRAFT_118592, AGABI1DRAFT_69320, AGABI1DRAFT_79047, AGABI1DRAFT_87097.
- Ferulate <=> Feruloyl-CoA. ATP + Ferulate + CoA <=> AMP + Diphosphate + Feruloyl-CoA (R02194, EC 6.2.1.12). Catalysed by 4-coumarate--CoA ligase: AGABI1DRAFT_119847, AGABI1DRAFT_131074, AGABI1DRAFT_40522, AGABI1DRAFT_97118.
- Sinapate <=> Sinapoyl-CoA. ATP + Sinapate + CoA <=> AMP + Diphosphate + Sinapoyl-CoA (R02221, EC 6.2.1.12). Catalysed by 4-coumarate--CoA ligase: AGABI1DRAFT_119847, AGABI1DRAFT_131074, AGABI1DRAFT_40522, AGABI1DRAFT_97118.
- 5-Hydroxyferulic acid <=> 5-Hydroxyferuloyl-CoA. 5-Hydroxyferulic acid + CoA + ATP <=> 5-Hydroxyferuloyl-CoA + AMP + Diphosphate (R06583, EC 6.2.1.12). Catalysed by 4-coumarate--CoA ligase: AGABI1DRAFT_119847, AGABI1DRAFT_131074, AGABI1DRAFT_40522, AGABI1DRAFT_97118.
- D-Ribulose 5-phosphate <=> D-Ribulose. ATP + D-Ribulose <=> ADP + D-Ribulose 5-phosphate (R01526, EC 2.7.1.47). Catalysed by D-ribulokinase: AGABI1DRAFT_105445 (AGABI1DRAFT105445).
- GMP <=> GDP. GDP + H2O <=> GMP + Orthophosphate (R00328, EC 3.6.1.5). Catalysed by Golgi apyrase: AGABI1DRAFT_117868.
- GDP <=> GTP. GTP + H2O <=> GDP + Orthophosphate (R00335, EC 3.6.1.5). Catalysed by Golgi apyrase: AGABI1DRAFT_117868.
- Guanosine 3'-diphosphate 5'-triphosphate <=> Guanosine 3',5'-bis(diphosphate). Guanosine 3'-diphosphate 5'-triphosphate + H2O <=> Guanosine 3',5'-bis(diphosphate) + Orthophosphate (R03409, EC 3.6.1.11). Catalysed by exopolyphosphatase: AGABI1DRAFT_107637 (AGABI1DRAFT107637).
- GDP <=> GTP. GTP + Pyruvate <=> GDP + Phosphoenolpyruvate (R00430, EC 2.7.1.40). Catalysed by pyruvate kinase: AGABI1DRAFT_110153.
- GTP <=> 3',5'-Cyclic GMP. GTP <=> 3',5'-Cyclic GMP + Diphosphate (R00434, EC 4.6.1.1). Catalysed by adenylate cyclase: AGABI1DRAFT_80141 (AGABI1DRAFT80141).
- Xanthosine 5'-phosphate <=> Xanthosine. Xanthosine 5'-phosphate + H2O <=> Xanthosine + Orthophosphate (R02719, EC 3.1.3.5). Catalysed by 5'-nucleotidase: AGABI1DRAFT_53371; 5'/3'-nucleotidase: AGABI1DRAFT_113769, AGABI1DRAFT_122782.
- Xanthosine <=> Xanthine. Xanthosine + Orthophosphate <=> Xanthine + alpha-D-Ribose 1-phosphate (R02297, EC 2.4.2.1). Catalysed by purine-nucleoside phosphorylase: AGABI1DRAFT_121565.
- dGTP <=> dGMP. dGTP + H2O <=> dGMP + Diphosphate (R01855, EC 3.6.1.-). Catalysed by XTP/dITP diphosphohydrolase: AGABI1DRAFT_116450 (AGABI1DRAFT116450).
- Deoxyguanosine <=> dGMP. dGMP + H2O <=> Deoxyguanosine + Orthophosphate (R01968, EC 3.1.3.5, 3.1.3.89). Catalysed by 5'-nucleotidase: AGABI1DRAFT_53371; 5'/3'-nucleotidase: AGABI1DRAFT_113769, AGABI1DRAFT_122782; 5'-deoxynucleotidase: AGABI1DRAFT_35589 (AGABI1DRAFT35589).
- Deoxyguanosine <=> Guanine. Deoxyguanosine + Orthophosphate <=> Guanine + 2-Deoxy-D-ribose 1-phosphate (R01969, EC 2.4.2.1). Catalysed by purine-nucleoside phosphorylase: AGABI1DRAFT_121565.
- 5,10-Methylenetetrahydrofolate <=> 5-Methyltetrahydrofolate. 5-Methyltetrahydrofolate + NADP+ <=> 5,10-Methylenetetrahydrofolate + NADPH + H+ (R01224, EC 1.5.1.53). Catalysed by methylenetetrahydrofolate reductase (NADPH): AGABI1DRAFT_111963 (AGABI1DRAFT111963), AGABI1DRAFT_68194 (AGABI1DRAFT68194).
- Folinic acid <=> 5,10-Methenyltetrahydrofolate. ATP + Folinic acid + H+ <=> ADP + Orthophosphate + 5,10-Methenyltetrahydrofolate (R02301, EC 6.3.3.2). Catalysed by 5-formyltetrahydrofolate cyclo-ligase: AGABI1DRAFT_44549 (AGABI1DRAFT44549).
- Tetrahydrofolate <=> 10-Formyltetrahydrofolate. L-Methionyl-tRNA + 10-Formyltetrahydrofolate <=> Tetrahydrofolate + N-Formylmethionyl-tRNA (R03940, EC 2.1.2.9). Catalysed by methionyl-tRNA formyltransferase: AGABI1DRAFT_43653 (AGABI1DRAFT43653).
- Tetrahydrofolate <=> 5,10-Methenyltetrahydrofolate. 5'-Phosphoribosylglycinamide + 5,10-Methenyltetrahydrofolate + H2O <=> 5'-Phosphoribosyl-N-formylglycinamide + Tetrahydrofolate (R04326, EC 2.1.2.2). Catalysed by phosphoribosylglycinamide formyltransferase: AGABI1DRAFT_96356.
- Thiosulfate <=> Sulfite. Thiosulfate + Cyanide ion <=> Sulfite + Thiocyanate (R01931, EC 2.8.1.1). Catalysed by thiosulfate/3-mercaptopyruvate sulfurtransferase: AGABI1DRAFT_110067.
- Sulfate <=> Adenylyl sulfate. ADP + Sulfate <=> Orthophosphate + Adenylyl sulfate (R00530, EC 2.7.7.5). Catalysed by sulfate adenylyltransferase (ADP) / ATP adenylyltransferase: AGABI1DRAFT_55635 (AGABI1DRAFT55635); sulfate adenylyltransferase (ADP) / adenylylsulfatase: AGABI1DRAFT_76327 (AGABI1DRAFT76327).
- Adenylyl sulfate <=> P1,P4-Bis(5'-adenosyl)tetraphosphate. Adenylyl sulfate + ATP <=> Sulfate + P1,P4-Bis(5'-adenosyl)tetraphosphate (R01618, EC 2.7.7.53). Catalysed by sulfate adenylyltransferase (ADP) / ATP adenylyltransferase: AGABI1DRAFT_55635.
- ADP <=> AMP. ADP + H2O <=> AMP + Orthophosphate (R00122, EC 3.6.1.5). Catalysed by Golgi apyrase: AGABI1DRAFT_117868.
- AMP <=> Adenosine. ATP + Adenosine <=> ADP + AMP (R00185, EC 2.7.1.20). Catalysed by adenosine kinase: AGABI1DRAFT_124631 (AGABI1DRAFT124631).
- Adenosine <=> Adenine. Adenosine + Orthophosphate <=> Adenine + alpha-D-Ribose 1-phosphate (R01561, EC 2.4.2.1). Catalysed by purine-nucleoside phosphorylase: AGABI1DRAFT_121565.
- P1,P4-Bis(5'-adenosyl)tetraphosphate <=> ADP. ADP + ATP <=> Orthophosphate + P1,P4-Bis(5'-adenosyl)tetraphosphate (R00126, EC 2.7.7.53). Catalysed by sulfate adenylyltransferase (ADP) / ATP adenylyltransferase: AGABI1DRAFT_55635.
- ATP <=> 3',5'-Cyclic AMP. ATP <=> 3',5'-Cyclic AMP + Diphosphate (R00089, EC 4.6.1.1). Catalysed by adenylate cyclase: AGABI1DRAFT_80141.
- dATP <=> dADP. dATP + Pyruvate <=> dADP + Phosphoenolpyruvate (R01138, EC 2.7.1.40). Catalysed by pyruvate kinase: AGABI1DRAFT_110153.
- dADP <=> dAMP. ATP + dAMP <=> ADP + dADP (R01547, EC 2.7.4.3). Catalysed by adenylate kinase: AGABI1DRAFT_111631; adenylate kinase: AGABI1DRAFT_110379.
- dAMP <=> Deoxyadenosine. dAMP + H2O <=> Deoxyadenosine + Orthophosphate (R02088, EC 3.1.3.5, 3.1.3.89). Catalysed by 5'-nucleotidase: AGABI1DRAFT_53371; 5'/3'-nucleotidase: AGABI1DRAFT_113769, AGABI1DRAFT_122782; 5'-deoxynucleotidase: AGABI1DRAFT_35589.
- Deoxyadenosine <=> Deoxyinosine. Deoxyadenosine + H2O <=> Deoxyinosine + Ammonia (R02556, EC 3.5.4.4). Catalysed by adenosine deaminase CECR1: AGABI1DRAFT_124938, AGABI1DRAFT_68116, AGABI1DRAFT_68123.
- Deoxyadenosine <=> Adenine. Deoxyadenosine + Orthophosphate <=> Adenine + 2-Deoxy-D-ribose 1-phosphate (R02557, EC 2.4.2.1). Catalysed by purine-nucleoside phosphorylase: AGABI1DRAFT_121565.
- Sulfate <=> Adenylyl sulfate. Adenylyl sulfate + H2O <=> AMP + Sulfate (R00531, EC 3.6.2.1). Catalysed by sulfate adenylyltransferase (ADP) / adenylylsulfatase: AGABI1DRAFT_76327.
- Sulfite <=> Sulfate. Sulfite + Oxygen + H2O <=> Sulfate + Hydrogen peroxide (R00533, EC 1.8.3.1). Catalysed by sulfite oxidase: AGABI1DRAFT_86323 (AGABI1DRAFT86323).
- Hydrogen sulfide <=> S-Sulfanylglutathione. Hydrogen sulfide + Glutathione + Quinone <=> S-Sulfanylglutathione + Hydroquinone (R11929, EC 1.8.5.8). Catalysed by eukaryotic sulfide quinone oxidoreductase: AGABI1DRAFT_111296 (AGABI1DRAFT111296).
- L-Methionine <=> L-Methionine S-oxide. L-Methionine + Thioredoxin disulfide + H2O <=> L-Methionine S-oxide + Thioredoxin (R02025, EC 1.8.4.14). Catalysed by L-methionine (R)-S-oxide reductase: AGABI1DRAFT_36823 (AGABI1DRAFT36823).
- Hypoxanthine <=> Deoxyinosine. Deoxyinosine + Orthophosphate <=> Hypoxanthine + 2-Deoxy-D-ribose 1-phosphate (R02748, EC 2.4.2.1). Catalysed by purine-nucleoside phosphorylase: AGABI1DRAFT_121565.
- Dimethylallyl diphosphate <=> tRNA containing 6-isopentenyladenosine. Dimethylallyl diphosphate + tRNA adenine <=> Diphosphate + tRNA containing 6-isopentenyladenosine (R01122, EC 2.5.1.75). Catalysed by tRNA dimethylallyltransferase: AGABI1DRAFT_118307 (AGABI1DRAFT118307).
- 3-Methyl-2-oxobutanoic acid <=> [Dihydrolipoyllysine-residue (2-methylpropanoyl)transferase] S-(2-methylpropanoyl)dihydrolipoyllysine. 3-Methyl-2-oxobutanoic acid + Enzyme N6-(lipoyl)lysine <=> [Dihydrolipoyllysine-residue (2-methylpropanoyl)transferase] S-(2-methylpropanoyl)dihydrolipoyllysine + CO2 (R01701, EC 1.2.4.4). Catalysed by 2-oxoisovalerate dehydrogenase E1 component subunit alpha: AGABI1DRAFT_40547; 2-oxoisovalerate dehydrogenase E1 component subunit beta: AGABI1DRAFT_34834.
- 2-Oxobutanoate <=> 2-(alpha-Hydroxypropyl)thiamine diphosphate. 2-Oxobutanoate + Thiamin diphosphate <=> 2-(alpha-Hydroxypropyl)thiamine diphosphate + CO2 (R10996, EC 1.2.4.4). Catalysed by 2-oxoisovalerate dehydrogenase E1 component subunit alpha: AGABI1DRAFT_40547; 2-oxoisovalerate dehydrogenase E1 component subunit beta: AGABI1DRAFT_34834.
- 2-(alpha-Hydroxypropyl)thiamine diphosphate <=> Enzyme N6-(S-propyldihydrolipoyl)lysine. 2-(alpha-Hydroxypropyl)thiamine diphosphate + Enzyme N6-(lipoyl)lysine <=> Enzyme N6-(S-propyldihydrolipoyl)lysine + Thiamin diphosphate (R10997, EC 1.2.4.4). Catalysed by 2-oxoisovalerate dehydrogenase E1 component subunit alpha: AGABI1DRAFT_40547; 2-oxoisovalerate dehydrogenase E1 component subunit beta: AGABI1DRAFT_34834.
- (S)-3-Methyl-2-oxopentanoic acid <=> [Dihydrolipoyllysine-residue (2-methylpropanoyl)transferase] S-(2-methylbutanoyl)dihydrolipoyllysine. (S)-3-Methyl-2-oxopentanoic acid + Enzyme N6-(lipoyl)lysine <=> [Dihydrolipoyllysine-residue (2-methylpropanoyl)transferase] S-(2-methylbutanoyl)dihydrolipoyllysine + CO2 (R04225, EC 1.2.4.4). Catalysed by 2-oxoisovalerate dehydrogenase E1 component subunit alpha: AGABI1DRAFT_40547; 2-oxoisovalerate dehydrogenase E1 component subunit beta: AGABI1DRAFT_34834.
- (S)-2-Methylbutanoyl-CoA <=> [Dihydrolipoyllysine-residue (2-methylpropanoyl)transferase] S-(2-methylbutanoyl)dihydrolipoyllysine. (S)-2-Methylbutanoyl-CoA + Enzyme N6-(dihydrolipoyl)lysine <=> CoA + [Dihydrolipoyllysine-residue (2-methylpropanoyl)transferase] S-(2-methylbutanoyl)dihydrolipoyllysine (R03174, EC 2.3.1.168). Catalysed by 2-oxoisovalerate dehydrogenase E2 component (dihydrolipoyl transacylase): AGABI1DRAFT_115473.
- D-Fructose <=> D-Fructose 6-phosphate. ATP + D-Fructose <=> ADP + D-Fructose 6-phosphate (R00760, EC 2.7.1.1). Catalysed by hexokinase: AGABI1DRAFT_114620, AGABI1DRAFT_57808.
- D-Fructose 1-phosphate <=> Glycerone phosphate. D-Fructose 1-phosphate <=> Glycerone phosphate + D-Glyceraldehyde (R02568, EC 4.1.2.13). Catalysed by fructose-bisphosphate aldolase, class II: AGABI1DRAFT_112255, AGABI1DRAFT_78657.
- alpha-D-Glucose <=> beta-D-Glucose (R01602, EC 5.1.3.3). Catalysed by aldose 1-epimerase: AGABI1DRAFT_114524, AGABI1DRAFT_115560.
- beta-D-Glucose <=> beta-D-Glucose 6-phosphate. ATP + beta-D-Glucose <=> ADP + beta-D-Glucose 6-phosphate (R01600, EC 2.7.1.1). Catalysed by hexokinase: AGABI1DRAFT_114620, AGABI1DRAFT_57808.
- alpha-D-Glucose <=> Dextrin. Dextrin + H2O <=> D-Glucose + Dextrin (R01791, EC 3.2.1.3). Catalysed by glucoamylase: AGABI1DRAFT_112487 (AGABI1DRAFT112487).
- CMP <=> Cytidine. CMP + H2O <=> Cytidine + Orthophosphate (R00511, EC 3.1.3.5). Catalysed by 5'-nucleotidase: AGABI1DRAFT_53371; 5'/3'-nucleotidase: AGABI1DRAFT_113769, AGABI1DRAFT_122782.
- Cytidine <=> Uridine. Cytidine + H2O <=> Uridine + Ammonia (R01878, EC 3.5.4.5). Catalysed by cytidine deaminase: AGABI1DRAFT_69771 (AGABI1DRAFT69771).
- Uridine <=> Uracil. Uridine + H2O <=> Uracil + D-Ribose (R01080, EC 3.2.2.3). Catalysed by uridine nucleosidase: AGABI1DRAFT_123493 (AGABI1DRAFT123493).
- Uracil <=> Pseudouridine 5'-phosphate. Uracil + D-Ribose 5-phosphate <=> Pseudouridine 5'-phosphate + H2O (R01055, EC 4.2.1.70). Catalysed by pseudouridylate synthase / pseudouridine kinase: AGABI1DRAFT_110531 (AGABI1DRAFT110531).
- CMP <=> Cytidine. ATP + Cytidine <=> ADP + CMP (R00513, EC 2.7.1.48). Catalysed by uridine kinase: AGABI1DRAFT_59874 (AGABI1DRAFT59874).
- CMP <=> Cytidine. UTP + Cytidine <=> UDP + CMP (R00516). Catalysed by uridine kinase: AGABI1DRAFT_59874.
- CMP <=> Cytidine. GTP + Cytidine <=> GDP + CMP (R00517, EC 2.7.1.48). Catalysed by uridine kinase: AGABI1DRAFT_59874.
- CMP <=> Cytidine. dATP + Cytidine <=> dADP + CMP (R01548). Catalysed by uridine kinase: AGABI1DRAFT_59874.
- CMP <=> Cytidine. dGTP + Cytidine <=> dGDP + CMP (R02091). Catalysed by uridine kinase: AGABI1DRAFT_59874.
- CMP <=> Cytidine. dCTP + Cytidine <=> dCDP + CMP (R02371). Catalysed by uridine kinase: AGABI1DRAFT_59874.
- CMP <=> Cytidine. dUTP + Cytidine <=> dUDP + CMP (R02372). Catalysed by uridine kinase: AGABI1DRAFT_59874.
- CTP <=> CDP. CTP + H2O <=> CDP + Orthophosphate (R00569, EC 3.6.1.5). Catalysed by Golgi apyrase: AGABI1DRAFT_117868.
- CDP <=> CMP. ATP + CMP <=> ADP + CDP (R00512, EC 2.7.4.14). Catalysed by UMP-CMP kinase: AGABI1DRAFT_97858.
- CDP <=> CMP. CDP + H2O <=> CMP + Orthophosphate (R00514, EC 3.6.1.5). Catalysed by Golgi apyrase: AGABI1DRAFT_117868.
- UTP <=> UDP. UTP + H2O <=> UDP + Orthophosphate (R00159, EC 3.6.1.5). Catalysed by Golgi apyrase: AGABI1DRAFT_117868.
- dUDP <=> dUMP. ATP + dUMP <=> ADP + dUDP (R02098, EC 2.7.4.9). Catalysed by dTMP kinase: AGABI1DRAFT_79501.
- dUMP <=> dCMP. dCMP + H2O <=> dUMP + Ammonia (R01663, EC 3.5.4.12). Catalysed by dCMP deaminase: AGABI1DRAFT_124430 (AGABI1DRAFT124430).
- D-Proline <=> 1-Pyrroline-2-carboxylate. D-Proline + Oxygen <=> 1-Pyrroline-2-carboxylate + Hydrogen peroxide (R02894, EC 1.4.3.3). Catalysed by D-amino-acid oxidase: AGABI1DRAFT_108801, AGABI1DRAFT_78624.
- Cadaverine <=> 5-Aminopentanal. Cadaverine + H2O + Oxygen <=> 5-Aminopentanal + Ammonia + Hydrogen peroxide (R06740, EC 1.4.3.21). Catalysed by primary-amine oxidase: AGABI1DRAFT_110804 (AGABI1DRAFT110804), AGABI1DRAFT_31353 (AGABI1DRAFT31353).
- (S)-2,3,4,5-Tetrahydropyridine-2-carboxylate <=> L-Pipecolate. L-Pipecolate + Oxygen <=> (S)-2,3,4,5-Tetrahydropyridine-2-carboxylate + Hydrogen peroxide (R02204, EC 1.5.3.7). Catalysed by sarcosine oxidase / L-pipecolate oxidase: AGABI1DRAFT_37807.
- D-Serine <=> Pyruvate. D-Serine <=> Pyruvate + Ammonia (R00221, EC 4.3.1.18). Catalysed by D-serine ammonia-lyase: AGABI1DRAFT_66972 (AGABI1DRAFT66972).
- L-Serine <=> Dehydroalanine. L-Serine <=> Dehydroalanine + H2O (R00590, EC 4.3.1.17). Catalysed by L-serine/L-threonine ammonia-lyase: AGABI1DRAFT_69092.
- L-Serine <=> L-Cysteine. L-Serine + Hydrogen sulfide <=> L-Cysteine + H2O (R00891, EC 4.2.1.22). Catalysed by cystathionine beta-synthase: AGABI1DRAFT_70201.
- L-Serine <=> 5,10-Methylenetetrahydromethanopterin. L-Serine + 5,6,7,8-Tetrahydromethanopterin <=> 5,10-Methylenetetrahydromethanopterin + Glycine + H2O (R09099, EC 2.1.2.1). Catalysed by glycine hydroxymethyltransferase: AGABI1DRAFT_129072, AGABI1DRAFT_87584.
- UDP-N-acetyl-alpha-D-glucosamine <=> Chitin. UDP-N-acetyl-alpha-D-glucosamine + Chitin <=> UDP + Chitin (R02335, EC 2.4.1.16). Catalysed by chitin synthase: AGABI1DRAFT_113517 (AGABI1DRAFT113517), AGABI1DRAFT_119421 (AGABI1DRAFT119421), AGABI1DRAFT_31788 (AGABI1DRAFT31788), AGABI1DRAFT_52110 (AGABI1DRAFT52110), AGABI1DRAFT_64444 (AGABI1DRAFT64444), AGABI1DRAFT_70953 (AGABI1DRAFT70953), AGABI1DRAFT_75713 (AGABI1DRAFT75713), AGABI1DRAFT_91131 (AGABI1DRAFT91131).
- Chitin <=> N-Acetyl-D-glucosamine. Chitin + H2O <=> N-Acetyl-D-glucosamine + Chitin (R01206, EC 3.2.1.14). Catalysed by chitinase: AGABI1DRAFT_103656 (AGABI1DRAFT103656), AGABI1DRAFT_107881 (AGABI1DRAFT107881), AGABI1DRAFT_108941 (AGABI1DRAFT108941), AGABI1DRAFT_112662 (AGABI1DRAFT112662), AGABI1DRAFT_116147 (AGABI1DRAFT116147), AGABI1DRAFT_42630 (AGABI1DRAFT42630), AGABI1DRAFT_64212 (AGABI1DRAFT64212), AGABI1DRAFT_66074 (AGABI1DRAFT66074), AGABI1DRAFT_71008 (AGABI1DRAFT71008), AGABI1DRAFT_72570 (AGABI1DRAFT72570), AGABI1DRAFT_78452 (AGABI1DRAFT78452), AGABI1DRAFT_80426 (AGABI1DRAFT80426).
- Chitin <=> Chitosan. Chitin + n H2O <=> Chitosan + n Acetate (R02333, EC 3.5.1.41). Catalysed by chitin deacetylase: AGABI1DRAFT_111950 (AGABI1DRAFT111950), AGABI1DRAFT_57910 (AGABI1DRAFT57910), AGABI1DRAFT_80615 (AGABI1DRAFT80615).
- Chitin <=> Chitobiose. Chitin + H2O <=> Chitobiose + Chitin (R02334, EC 3.2.1.14). Catalysed by chitinase: AGABI1DRAFT_103656, AGABI1DRAFT_107881, AGABI1DRAFT_108941, AGABI1DRAFT_112662, AGABI1DRAFT_116147, AGABI1DRAFT_42630, AGABI1DRAFT_64212, AGABI1DRAFT_66074, AGABI1DRAFT_71008, AGABI1DRAFT_72570, AGABI1DRAFT_78452, AGABI1DRAFT_80426.
- Chitobiose <=> N-Acetyl-D-glucosamine. Chitobiose + H2O <=> 2 N-Acetyl-D-glucosamine (R00022, EC 3.2.1.52). Catalysed by beta-N-acetylhexosaminidase: AGABI1DRAFT_131566 (AGABI1DRAFT131566); hexosaminidase: AGABI1DRAFT_113758, AGABI1DRAFT_120598, AGABI1DRAFT_132509, AGABI1DRAFT_65317.
- Uroporphyrinogen I <=> Coproporphyrinogen I. Uroporphyrinogen I <=> Coproporphyrinogen I + 4 CO2 (R04972, EC 4.1.1.37). Catalysed by uroporphyrinogen decarboxylase: AGABI1DRAFT_38222.
- Heme <=> Cytochrome c. Cytochrome c <=> Apocytochrome c + Heme (R02480, EC 4.4.1.17). Catalysed by cytochrome c heme-lyase: AGABI1DRAFT_111393 (AGABI1DRAFT111393), AGABI1DRAFT_111983 (AGABI1DRAFT111983).
- Heme <=> Heme O. Heme + H2O + trans,trans-Farnesyl diphosphate <=> Heme O + Diphosphate (R07411, EC 2.5.1.141). Catalysed by heme o synthase: AGABI1DRAFT_86328 (AGABI1DRAFT86328).
- Heme O <=> Heme A. Heme O + H2O + 2 Acceptor <=> Heme A + 2 Reduced acceptor (R07412, EC 1.17.99.9). Catalysed by heme a synthase: AGABI1DRAFT_39480 (AGABI1DRAFT39480).
- Heme <=> Biliverdin. Heme + 6 Reduced ferredoxin + 3 Oxygen + 6 H+ <=> Biliverdin + Fe2+ + CO + 6 Oxidized ferredoxin + 3 H2O (R11579, EC 1.14.15.20). Catalysed by heme oxygenase (biliverdin-producing, ferredoxin): AGABI1DRAFT_40682 (AGABI1DRAFT40682).
- Hydroxyproline <=> L-1-Pyrroline-3-hydroxy-5-carboxylate. Hydroxyproline + NAD+ <=> L-1-Pyrroline-3-hydroxy-5-carboxylate + NADH + H+ (R03291, EC 1.5.1.2). Catalysed by pyrroline-5-carboxylate reductase: AGABI1DRAFT_34400.
- Hydroxyproline <=> L-1-Pyrroline-3-hydroxy-5-carboxylate. Hydroxyproline + NADP+ <=> L-1-Pyrroline-3-hydroxy-5-carboxylate + NADPH + H+ (R03293, EC 1.5.1.2). Catalysed by pyrroline-5-carboxylate reductase: AGABI1DRAFT_34400.
- alpha-D-Ribose 1-phosphate <=> D-Ribose 5-phosphate (R01057, EC 5.4.2.2). Catalysed by phosphoglucomutase: AGABI1DRAFT_118802.
- UMP <=> Uridine. UMP + H2O <=> Uridine + Orthophosphate (R00963, EC 3.1.3.5). Catalysed by 5'-nucleotidase: AGABI1DRAFT_53371; 5'/3'-nucleotidase: AGABI1DRAFT_113769, AGABI1DRAFT_122782.
- UMP <=> Uracil. UMP + Diphosphate <=> Uracil + 5-Phospho-alpha-D-ribose 1-diphosphate (R00966, EC 2.4.2.9). Catalysed by uracil phosphoribosyltransferase: AGABI1DRAFT_112259 (AGABI1DRAFT112259), AGABI1DRAFT_113381 (AGABI1DRAFT113381).
- UMP <=> Uridine. UTP + Uridine <=> UDP + UMP (R00967). Catalysed by uridine kinase: AGABI1DRAFT_59874.
- UMP <=> Uridine. GTP + Uridine <=> GDP + UMP (R00968, EC 2.7.1.48). Catalysed by uridine kinase: AGABI1DRAFT_59874.
- UMP <=> Uridine. ITP + Uridine <=> IDP + UMP (R00970). Catalysed by uridine kinase: AGABI1DRAFT_59874.
- UMP <=> Uridine. dGTP + Uridine <=> dGDP + UMP (R01880). Catalysed by uridine kinase: AGABI1DRAFT_59874.
- UMP <=> Uridine. dTTP + Uridine <=> dTDP + UMP (R02097). Catalysed by uridine kinase: AGABI1DRAFT_59874.
- UMP <=> Uridine. dCTP + Uridine <=> dCDP + UMP (R02327). Catalysed by uridine kinase: AGABI1DRAFT_59874.
- UMP <=> Uridine. dUTP + Uridine <=> dUDP + UMP (R02332). Catalysed by uridine kinase: AGABI1DRAFT_59874.
- Riboflavin <=> FMN. FMN + H2O <=> Riboflavin + Orthophosphate (R00548, EC 3.1.3.2). Catalysed by low molecular weight phosphotyrosine protein phosphatase: AGABI1DRAFT_88519; lysosomal acid phosphatase: AGABI1DRAFT_112956 (AGABI1DRAFT112956).
- Thiamin diphosphate <=> Thiamin triphosphate. Thiamin diphosphate + ADP <=> Thiamin triphosphate + AMP (R11319, EC 2.7.4.3). Catalysed by adenylate kinase: AGABI1DRAFT_111631.
- 1-Phosphatidyl-D-myo-inositol <=> Inositol 1-phosphate. 1-Phosphatidyl-D-myo-inositol + H2O <=> Inositol 1-phosphate + 1,2-Diacyl-sn-glycerol (R03332, EC 3.1.4.11, 4.6.1.13). Catalysed by 1-phosphatidylinositol phosphodiesterase: AGABI1DRAFT_104838 (AGABI1DRAFT104838), AGABI1DRAFT_121976 (AGABI1DRAFT121976); phosphatidylinositol phospholipase C, delta: AGABI1DRAFT_129320, AGABI1DRAFT_131468, AGABI1DRAFT_72480.
- Inositol 1-phosphate <=> myo-Inositol. Inositol 1-phosphate + H2O <=> myo-Inositol + Orthophosphate (R01185, EC 3.1.3.25). Catalysed by myo-inositol-1(or 4)-monophosphatase: AGABI1DRAFT_31317.
- myo-Inositol + CDP-diacylglycerol <=> 1-Phosphatidyl-D-myo-inositol. CDP-diacylglycerol + myo-Inositol <=> CMP + 1-Phosphatidyl-D-myo-inositol (R01802, EC 2.7.8.11). Catalysed by CDP-diacylglycerol--inositol 3-phosphatidyltransferase: AGABI1DRAFT_111328 (AGABI1DRAFT111328).
- 1-Phosphatidyl-D-myo-inositol <=> 1-Phosphatidyl-1D-myo-inositol 3-phosphate. ATP + 1-Phosphatidyl-D-myo-inositol <=> ADP + 1-Phosphatidyl-1D-myo-inositol 3-phosphate (R03362, EC 2.7.1.137). Catalysed by phosphatidylinositol 3-kinase: AGABI1DRAFT_75039 (AGABI1DRAFT75039).
